iCHO_K1_used (KontoravdiLab/Bilevel-strain-design): N-GLYCAN DEGRADATION
Organism: an organism or community that the file does not name
11 reactions and 13 genes.

- H2O + PA6 => L-fucose + de-Fuc form of PA6 in the lysosome. alpha-fucosidase, lysosomal, encoded by 100752441.
- H2O + de-Fuc form of PA6 => protein-linked asparagine residue (N-glycosylation site) + de-Fuc form of PA6 (w/o peptide linkage) in the lysosome. glycosylasparaginase, lysosomal, encoded by 100754017.
- H2O + de-Fuc form of PA6 (w/o peptide linkage) => N-acetyl-D-glucosamine + de-Fuc, reducing GlcNAc removed form of PA6 (w/o peptide linkage) in the lysosome. endo-beta-N-acetylglucosaminidase, lysosomal, no gene assigned.
- 2 H2O + de-Fuc, reducing GlcNAc removed form of PA6 (w/o peptide linkage) => 2 N-acetylneuraminate + de-Fuc, reducing GlcNAc removed, de-Sia form of PA6 (w/o peptide linkage) in the lysosome. sialidase, lysosomal, encoded by 100753973 and 100767446 and 100689373 and 100772055.
- 2 H2O + de-Fuc, reducing GlcNAc removed, de-Sia form of PA6 (w/o peptide linkage) => 2 D-Galactose + de-Fuc, reducing GlcNAc removed, de-Sia, de-Gal form of PA6 (w/o peptide linkage) in the lysosome. beta-galactosidase, lysosomal, encoded by (100753973 and 100767446 and 100689373 and 100772055) or (100767446 and 100772055).
- 2 H2O + de-Fuc, reducing GlcNAc removed, de-Sia, de-Gal form of PA6 (w/o peptide linkage) => 2 N-acetyl-D-glucosamine + (alpha-D-mannosyl)2-beta-D-mannosyl-N-acetylglucosamine in the lysosome. beta-N-acetylhexosaminidase, lysosomal, encoded by ((100756663 or 100756951 or 100766960)) or (100750552) or (100750552 and (100756663 or 100756951 or 100766960)).
- 2 H2O + (alpha-D-mannosyl)2-beta-D-mannosyl-N-acetylglucosamine => beta-1,4-mannose-N-acetylglucosamine + 2 D-Mannose in the lysosome. alpha-mannosidase, lysosomal, encoded by 100766505.
- H2O + beta-1,4-mannose-N-acetylglucosamine => N-acetyl-D-glucosamine + D-Mannose in the lysosome. beta-mannosidase, lysosomal, encoded by (103158768) or (103159932).
- H2O + N-Acetyl-beta-D-glucosaminyl-1,2-alpha-D-mannosyl-1,3-(N-acetyl-beta-D-glucosaminyl-1,2-alpha-D-mannosyl-1,6)-(N-acetyl-beta-D-glucosaminyl-1,4)-beta-D-mannosyl-1,4-N-acetyl-beta-D-glucosaminyl-R => n2m2nmasn (w/o peptide linkage) + protein-linked asparagine residue (N-glycosylation site) in the lysosome. glycosylasparaginase, lysosomal, encoded by 100754017.
- H2O + n2m2nmasn (w/o peptide linkage) => N-acetyl-D-glucosamine + reducing GlcNAc removed form of n2m2nmasn (w/o peptide) in the lysosome. endo-beta-N-acetylglucosaminidase, lysosomal, no gene assigned.
- 3 H2O + reducing GlcNAc removed form of n2m2nmasn (w/o peptide) => 3 N-acetyl-D-glucosamine + (alpha-D-mannosyl)2-beta-D-mannosyl-N-acetylglucosamine in the lysosome. beta-N-acetylhexosaminidase, lysosomal, encoded by ((100756663 or 100756951 or 100766960)) or (100750552) or (100750552 and (100756663 or 100756951 or 100766960)).